Purine synthesis in Salmonella enterica subsp enterica serovar Enteritidis str 642046 4 7
Subsystem of AGORA2 Salmonella enterica subsp enterica serovar Enteritidis str 642046 4 7, a genome-scale metabolic model of Salmonella enterica subsp enterica serovar Enteritidis str 642046 4 7, version 2.01. It holds 13 reactions and 14 genes.

1. adenylsuccinate lyase, EC 4.3.2.2
   N6-(1,2-Dicarboxyethyl)-AMP ⇌ AMP + Fumarate  (cytosol)
   Genes: (WP_000423759.1 or SEEE4647_RS38390) or (WP_000423759.1 or SEEE4647_RS38390)

2. adenylosuccinate lyase, EC 4.3.2.2
   (S)-2-[5-Amino-1-(5-phospho-D-ribosyl)imidazole-4-carboxamido]succinate ⇌ 5-Amino-1-(5-Phospho-D-ribosyl)imidazole-4-carboxamide + Fumarate  (cytosol)
   Genes: (SEEE4647_RS38390 or WP_000423759.1) or (WP_000423759.1 or SEEE4647_RS38390)

3. Phosphoribosylaminoimidazolecarboxamide Formyltransferase, EC 2.1.2.3
   10-Formyltetrahydrofolate + 5-Amino-1-(5-Phospho-D-ribosyl)imidazole-4-carboxamide ⇌ 5-Formamido-1-(5-phospho-D-ribosyl)imidazole-4-carboxamide + 5,6,7,8-Tetrahydrofolate  (cytosol)
   Genes: 984219.3.4682_12.peg

4. IMP Cyclohydrolase, EC 2.1.2.3, 3.5.4.10
   H2O + IMP ⇌ 5-Formamido-1-(5-phospho-D-ribosyl)imidazole-4-carboxamide  (cytosol)
   Genes: 984219.3.4682_12.peg

5. Glutamine Phosphoribosyldiphosphate Amidotransferase, EC 2.4.2.14
   L-glutamine + H2O + 5-Phospho-alpha-D-ribose 1-diphosphate → L-glutamate + Diphosphate + 5-Phospho-beta-D-ribosylamine  (cytosol)
   Genes: 984219.3.68.peg

6. phosphoribosylglycinamide synthetase, EC 6.3.4.13
   ATP + Glycine + 5-Phospho-beta-D-ribosylamine → ADP + N1-(5-Phospho-D-ribosyl)glycinamide + H+ + phosphate  (cytosol)
   Genes: 984219.3.4683.peg

7. phosphoribosylglycinamide formyltransferase, irreversible, EC 2.1.2.2
   10-Formyltetrahydrofolate + N1-(5-Phospho-D-ribosyl)glycinamide → N2-Formyl-N1-(5-phospho-D-ribosyl)glycinamide + H+ + 5,6,7,8-Tetrahydrofolate  (cytosol)
   Genes: 984219.3.1070_3.peg or 984219.3.844_4.peg

8. Phosphoribosylformylglycinamidine Synthase, EC 6.3.5.3
   ATP + N2-Formyl-N1-(5-phospho-D-ribosyl)glycinamide + L-glutamine + H2O → ADP + 2-(Formamido)-N1-(5-phospho-D-ribosyl)acetamidine + L-glutamate + H+ + phosphate  (cytosol)
   Genes: 984219.3.999_5_6.peg or 984219.3.999_5_6.peg

9. phosphoribosylaminoimidazole synthase, EC 6.3.3.1
   ATP + 2-(Formamido)-N1-(5-phospho-D-ribosyl)acetamidine → ADP + 5-amino-1-(5-phospho-D-ribosyl)imidazole + 2 H+ + phosphate  (cytosol)
   Genes: 984219.3.1071_8.peg

10. Phosphoribosylaminoimidazole carboxylase, EC 4.1.1.21
   5-amino-1-(5-phospho-D-ribosyl)imidazole + ATP + Bicarbonate → 5-amino-1-(5-phospho-D-ribosyl)imidazole-4-carboxylate + ADP + H+ + phosphate  (cytosol)
   Genes: 984219.3.4304_15.peg

11. phosphoribosylaminoimidazolesuccinocarboxamide synthase, EC 6.3.2.6
   5-amino-1-(5-phospho-D-ribosyl)imidazole-4-carboxylate + L-aspartate + ATP → (S)-2-[5-Amino-1-(5-phospho-D-ribosyl)imidazole-4-carboxamido]succinate + ADP + H+ + phosphate  (cytosol)
   Genes: 984219.3.1086_10.peg

12. GAR transformylase-T, EC 2.1.2.-
   ATP + Formate + N1-(5-Phospho-D-ribosyl)glycinamide → ADP + N2-Formyl-N1-(5-phospho-D-ribosyl)glycinamide + H+ + phosphate  (cytosol)
   Genes: SEEE4647_RS28330 or WP_000173418.1

13. Insosine Kinase, EC 2.7.1.73
   ATP + Inosine → ADP + H+ + IMP  (cytosol)
   Genes: SEEE4647_RS44525